A KEGG organism pathway
Organism: Apibacter sp. B2966 (Prokaryotes > Bacteria > Bacteroidota > Apibacter)
Genes are placed on KEGG's reference pathway by orthology. The organism may not use every step.

Reaction sequence 1
(1) UMP <=> UDP. ATP + UMP <=> ADP + UDP (R00158, EC 2.7.4.22). Catalysed by uridylate kinase: G8C43_05515.
(2) UDP <=> UTP. ATP + UDP <=> ADP + UTP (R00156, EC 2.7.4.6). Catalysed by nucleoside-diphosphate kinase: G8C43_04945.
(3) UTP => CTP. ATP + UTP + Ammonia <=> ADP + Orthophosphate + CTP (R00571, EC 6.3.4.2). Catalysed by CTP synthase: G8C43_09865. Alternatively: ATP + UTP + L-Glutamine + H2O <=> ADP + Orthophosphate + CTP + L-Glutamate (R00573, EC 6.3.4.2). Catalysed by CTP synthase: G8C43_09865.
(4) CTP <=> CDP. ATP + CDP <=> ADP + CTP (R00570, EC 2.7.4.6). Catalysed by nucleoside-diphosphate kinase: G8C43_04945.

Reaction sequence 2
(1) Pantothenate => D-4'-Phosphopantothenate. ATP + Pantothenate <=> ADP + D-4'-Phosphopantothenate (R03018, EC 2.7.1.33). Catalysed by type III pantothenate kinase: G8C43_05730.
(2) D-4'-Phosphopantothenate => (R)-4'-Phosphopantothenoyl-L-cysteine. CTP + D-4'-Phosphopantothenate + L-Cysteine <=> CMP + Diphosphate + (R)-4'-Phosphopantothenoyl-L-cysteine (R04231, EC 6.3.2.5). Catalysed by phosphopantothenoylcysteine decarboxylase / phosphopantothenate---cysteine ligase: coaBC (G8C43_02600).
(3) (R)-4'-Phosphopantothenoyl-L-cysteine => Pantetheine 4'-phosphate. (R)-4'-Phosphopantothenoyl-L-cysteine <=> Pantetheine 4'-phosphate + CO2 (R03269, EC 4.1.1.36). Catalysed by phosphopantothenoylcysteine decarboxylase / phosphopantothenate---cysteine ligase: coaBC.
(4) Pantetheine 4'-phosphate => Dephospho-CoA. ATP + Pantetheine 4'-phosphate <=> Diphosphate + Dephospho-CoA (R03035, EC 2.7.7.3). Catalysed by pantetheine-phosphate adenylyltransferase: coaD (G8C43_02375).
(5) Dephospho-CoA => CoA. ATP + Dephospho-CoA <=> ADP + CoA (R00130, EC 2.7.1.24). Catalysed by dephospho-CoA kinase: G8C43_00625.

Reaction sequence 3
(1) IMP => N6-(1,2-Dicarboxyethyl)-AMP. GTP + IMP + L-Aspartate <=> GDP + Orthophosphate + N6-(1,2-Dicarboxyethyl)-AMP (R01135, EC 6.3.4.4). Catalysed by adenylosuccinate synthase: G8C43_01520.
(2) N6-(1,2-Dicarboxyethyl)-AMP => AMP. N6-(1,2-Dicarboxyethyl)-AMP <=> Fumarate + AMP (R01083, EC 4.3.2.2). Catalysed by adenylosuccinate lyase: G8C43_03175.
(3) AMP => ADP. ATP + AMP <=> 2 ADP (R00127, EC 2.7.4.3). Catalysed by adenylate kinase: G8C43_02820.
(4) ADP => ATP. ATP + NDP <=> ADP + Nucleoside triphosphate (R00331, EC 2.7.4.6). Catalysed by nucleoside-diphosphate kinase: G8C43_04945.

Reaction sequence 4
(1) Tetrahydrofolate => 5,10-Methylenetetrahydrofolate. 5,10-Methylenetetrahydrofolate + Glycine + H2O <=> Tetrahydrofolate + L-Serine (R00945, EC 2.1.2.1). Catalysed by glycine hydroxymethyltransferase: G8C43_08820.
(2) 5,10-Methylenetetrahydrofolate <=> 5,10-Methenyltetrahydrofolate. 5,10-Methylenetetrahydrofolate + NADP+ <=> 5,10-Methenyltetrahydrofolate + NADPH (R01220, EC 1.5.1.5). Catalysed by methylenetetrahydrofolate dehydrogenase (NADP+) / methenyltetrahydrofolate cyclohydrolase: G8C43_09470.
(3) 5,10-Methenyltetrahydrofolate <=> 10-Formyltetrahydrofolate. 5,10-Methenyltetrahydrofolate + H2O <=> 10-Formyltetrahydrofolate + H+ (R01655, EC 3.5.4.9). Catalysed by methylenetetrahydrofolate dehydrogenase (NADP+) / methenyltetrahydrofolate cyclohydrolase: G8C43_09470.
(4) 10-Formyltetrahydrofolate => Tetrahydrofolate. Tetrahydrofolate + Formate + ATP <=> ADP + Orthophosphate + 10-Formyltetrahydrofolate (R00943, EC 6.3.4.3). Catalysed by formate--tetrahydrofolate ligase: G8C43_09410.

Reaction sequence 5
(1) Octanoyl-[acp] => [Lipoyl-carrier protein E2]-N6-octanoyl-L-lysine. Octanoyl-[acp] + Lipoyl-carrier protein E2 <=> [Lipoyl-carrier protein E2]-N6-octanoyl-L-lysine + Acyl-carrier protein (R12427, EC 2.3.1.181). Catalysed by lipoyl(octanoyl) transferase: lipB (G8C43_03955).
(2) [Lipoyl-carrier protein E2]-N6-octanoyl-L-lysine => Enzyme N6-(dihydrolipoyl)lysine. [Lipoyl-carrier protein E2]-N6-octanoyl-L-lysine + [Fe-S] cluster scaffold protein carrying a [4Fe-4S]2+ cluster + 2 S-Adenosyl-L-methionine + 2 Reduced [2Fe-2S] ferredoxin + 8 H+ <=> Enzyme N6-(dihydrolipoyl)lysine + [Fe-S] cluster scaffold protein + 2 Hydrogen sulfide + 4 Fe2+ + 2 L-Methionine + 2 5'-Deoxyadenosine + 2 Oxidized [2Fe-2S] ferredoxin (R12423, EC 2.8.1.8). Catalysed by lipoyl synthase: lipA (G8C43_05845).
(3) From the substrate of step 1: Octanoyl-[acp] => [Glycine cleavage system H]-N6-octanoyl-L-lysine. Octanoyl-[acp] + Glycine cleavage system H <=> [Glycine cleavage system H]-N6-octanoyl-L-lysine + Acyl-carrier protein (R12428, EC 2.3.1.181). Catalysed by lipoyl(octanoyl) transferase: lipB.
(4) [Glycine cleavage system H]-N6-octanoyl-L-lysine => Dihydrolipoylprotein. [Glycine cleavage system H]-N6-octanoyl-L-lysine + [Fe-S] cluster scaffold protein carrying a [4Fe-4S]2+ cluster + 2 S-Adenosyl-L-methionine + 2 Reduced [2Fe-2S] ferredoxin + 8 H+ <=> Dihydrolipoylprotein + [Fe-S] cluster scaffold protein + 2 Hydrogen sulfide + 4 Fe2+ + 2 L-Methionine + 2 5'-Deoxyadenosine + 2 Oxidized [2Fe-2S] ferredoxin (R12424, EC 2.8.1.8). Catalysed by lipoyl synthase: lipA.

Reaction sequence 6 (genes listed for only part of it)
(1) L-Glutamate => L-Glutamyl-tRNA(Glu). Reaction R05578. No gene is listed for this step.
(2) L-Glutamyl-tRNA(Glu) => (S)-4-Amino-5-oxopentanoate. L-Glutamyl-tRNA(Glu) + NADPH + H+ <=> (S)-4-Amino-5-oxopentanoate + tRNA(Glu) + NADP+ (R04109, EC 1.2.1.70). Catalysed by glutamyl-tRNA reductase: hemA (G8C43_06750).
(3) (S)-4-Amino-5-oxopentanoate => 5-Aminolevulinate. 5-Aminolevulinate <=> (S)-4-Amino-5-oxopentanoate (R02272, EC 5.4.3.8). Catalysed by glutamate-1-semialdehyde 2,1-aminomutase: hemL (G8C43_06225).
(4) 5-Aminolevulinate => Porphobilinogen. 2 5-Aminolevulinate <=> Porphobilinogen + 2 H2O (R00036, EC 4.2.1.24). Catalysed by porphobilinogen synthase: hemB (G8C43_06395).
(5) Porphobilinogen => Hydroxymethylbilane. 4 Porphobilinogen + H2O <=> Hydroxymethylbilane + 4 Ammonia (R00084, EC 2.5.1.61). Catalysed by hydroxymethylbilane synthase: hemC (G8C43_06745).
(6) Hydroxymethylbilane => Uroporphyrinogen III. Hydroxymethylbilane <=> Uroporphyrinogen III + H2O (R03165, EC 4.2.1.75). Catalysed by uroporphyrinogen-III synthase: G8C43_00600, G8C43_05745.
(7) Uroporphyrinogen III => Coproporphyrinogen III. Uroporphyrinogen III <=> Coproporphyrinogen III + 4 CO2 (R03197, EC 4.1.1.37). Catalysed by uroporphyrinogen decarboxylase: hemE (G8C43_05740).
(8) Coproporphyrinogen III => Protoporphyrinogen IX. Coproporphyrinogen III + 2 S-Adenosyl-L-methionine <=> Protoporphyrinogen IX + 2 CO2 + 2 L-Methionine + 2 5'-Deoxyadenosine (R06895, EC 1.3.98.3). Catalysed by oxygen-independent coproporphyrinogen III oxidase: hemN (G8C43_02400), G8C43_05880.
(9) Protoporphyrinogen IX => Protoporphyrin. Protoporphyrinogen IX + 3 Quinone <=> Protoporphyrin + 3 Hydroquinone (R09489, EC 1.3.5.3). Catalysed by menaquinone-dependent protoporphyrinogen oxidase: hemG (G8C43_00615). Alternatively: Protoporphyrinogen IX + 3 Acceptor <=> Protoporphyrin + 3 Reduced acceptor (R12605, EC 1.3.99.-). Catalysed by protoporphyrinogen IX oxidase: G8C43_04155.
(10) Protoporphyrin => Heme. Protoporphyrin + Fe2+ <=> Heme + 2 H+ (R00310, EC 4.98.1.1). Catalysed by protoporphyrin/coproporphyrin ferrochelatase: hemH (G8C43_04730).

Reaction sequence 7 (genes listed for only part of it)
(1) GTP => 2,5-Diamino-6-(5-phospho-D-ribosylamino)pyrimidin-4(3H)-one. GTP + 4 H2O <=> Formate + 2,5-Diamino-6-(5-phospho-D-ribosylamino)pyrimidin-4(3H)-one + 2 Orthophosphate (R00425, EC 3.5.4.25). Catalysed by GTP cyclohydrolase II: ribA (G8C43_03510); 3,4-dihydroxy 2-butanone 4-phosphate synthase / GTP cyclohydrolase II: ribB (G8C43_08270).
(2) 2,5-Diamino-6-(5-phospho-D-ribosylamino)pyrimidin-4(3H)-one => 5-Amino-6-(5'-phosphoribosylamino)uracil. 2,5-Diamino-6-(5-phospho-D-ribosylamino)pyrimidin-4(3H)-one + H2O <=> 5-Amino-6-(5'-phosphoribosylamino)uracil + Ammonia (R03459, EC 3.5.4.26). Catalysed by diaminohydroxyphosphoribosylaminopyrimidine deaminase / 5-amino-6-(5-phosphoribosylamino)uracil reductase: ribD (G8C43_03965).
(3) 5-Amino-6-(5'-phosphoribosylamino)uracil => 5-Amino-6-(5'-phospho-D-ribitylamino)uracil. 5-Amino-6-(5'-phospho-D-ribitylamino)uracil + NADP+ <=> 5-Amino-6-(5'-phosphoribosylamino)uracil + NADPH + H+ (R03458, EC 1.1.1.193). Catalysed by diaminohydroxyphosphoribosylaminopyrimidine deaminase / 5-amino-6-(5-phosphoribosylamino)uracil reductase: ribD.
(4) 5-Amino-6-(5'-phospho-D-ribitylamino)uracil => 5-Amino-6-(1-D-ribitylamino)uracil. Reaction R07280. No gene is listed for this step.
(5) New starting compound: D-Ribulose 5-phosphate => L-3,4-Dihydroxybutan-2-one 4-phosphate. D-Ribulose 5-phosphate <=> L-3,4-Dihydroxybutan-2-one 4-phosphate + Formate (R07281, EC 4.1.99.12). Catalysed by 3,4-dihydroxy 2-butanone 4-phosphate synthase / GTP cyclohydrolase II: ribB.
(6) 5-Amino-6-(1-D-ribitylamino)uracil + L-3,4-Dihydroxybutan-2-one 4-phosphate => 6,7-Dimethyl-8-(D-ribityl)lumazine. 5-Amino-6-(1-D-ribitylamino)uracil + L-3,4-Dihydroxybutan-2-one 4-phosphate <=> 6,7-Dimethyl-8-(D-ribityl)lumazine + 2 H2O + Orthophosphate (R04457, EC 2.5.1.78). Catalysed by 6,7-dimethyl-8-ribityllumazine synthase: G8C43_06740.
(7) 6,7-Dimethyl-8-(D-ribityl)lumazine => Riboflavin. 2 6,7-Dimethyl-8-(D-ribityl)lumazine <=> Riboflavin + 5-Amino-6-(1-D-ribitylamino)uracil (R00066, EC 2.5.1.9). Catalysed by riboflavin synthase: G8C43_07695.
(8) Riboflavin => FMN. ATP + Riboflavin <=> ADP + FMN (R00549, EC 2.7.1.26). Catalysed by riboflavin kinase / FMN adenylyltransferase: G8C43_00140.
(9) FMN => FAD. ATP + FMN <=> Diphosphate + FAD (R00161, EC 2.7.7.2). Catalysed by riboflavin kinase / FMN adenylyltransferase: G8C43_00140.

Reaction sequence 8 (genes listed for only part of it)
(1) GTP => 2,5-Diamino-6-(5-phospho-D-ribosylamino)pyrimidin-4(3H)-one. Reaction R00425 (ribA, ribB), as in step 1 of reaction sequence 7.
(2) 2,5-Diamino-6-(5-phospho-D-ribosylamino)pyrimidin-4(3H)-one => Dihydroneopterin phosphate. Reaction R11072. No gene is listed for this step.
(3) Dihydroneopterin phosphate => 7,8-Dihydroneopterin. Reaction R04621. No gene is listed for this step.
(4) 7,8-Dihydroneopterin => 6-(Hydroxymethyl)-7,8-dihydropterin. 7,8-Dihydroneopterin <=> Glycolaldehyde + 6-(Hydroxymethyl)-7,8-dihydropterin (R03504, EC 4.1.2.25). Catalysed by 7,8-dihydroneopterin aldolase/epimerase/oxygenase: folB (G8C43_04960).
(5) 6-(Hydroxymethyl)-7,8-dihydropterin => 6-Hydroxymethyl-7,8-dihydropterin diphosphate. ATP + 6-(Hydroxymethyl)-7,8-dihydropterin <=> AMP + 6-Hydroxymethyl-7,8-dihydropterin diphosphate (R03503, EC 2.7.6.3). Catalysed by 2-amino-4-hydroxy-6-hydroxymethyldihydropteridine diphosphokinase: folK (G8C43_04520).
(6) From the product of step 4: 6-(Hydroxymethyl)-7,8-dihydropterin => Dihydropteroate. 6-(Hydroxymethyl)-7,8-dihydropterin + 4-Aminobenzoate <=> Dihydropteroate + H2O (R03066, EC 2.5.1.15). Catalysed by dihydropteroate synthase: folP (G8C43_02170).
(7) From the product of step 5: 6-Hydroxymethyl-7,8-dihydropterin diphosphate => Dihydropteroate. 6-Hydroxymethyl-7,8-dihydropterin diphosphate + 4-Aminobenzoate <=> Diphosphate + Dihydropteroate (R03067, EC 2.5.1.15). Catalysed by dihydropteroate synthase: folP.
(8) Dihydropteroate => Dihydrofolate. ATP + Dihydropteroate + L-Glutamate <=> ADP + Orthophosphate + Dihydrofolate (R02237, EC 6.3.2.12, 6.3.2.17). Catalysed by dihydrofolate synthase / folylpolyglutamate synthase: G8C43_06050.
(9) Dihydrofolate <=> Tetrahydrofolate. Tetrahydrofolate + NAD+ <=> Dihydrofolate + NADH + H+ (R00936, EC 1.5.1.3). Catalysed by dihydrofolate reductase: G8C43_03240. Alternatively: Tetrahydrofolate + NADP+ <=> Dihydrofolate + NADPH + H+ (R00939, EC 1.5.1.3). Catalysed by dihydrofolate reductase: G8C43_03240.

Reaction sequence 9 (genes listed for only part of it)
(1) Chorismate <=> Isochorismate. Reaction R01717. No gene is listed for this step.
(2) Isochorismate => 2-Succinyl-5-enolpyruvyl-6-hydroxy-3-cyclohexene-1-carboxylate. Isochorismate + 2-Oxoglutarate <=> 2-Succinyl-5-enolpyruvyl-6-hydroxy-3-cyclohexene-1-carboxylate + CO2 (R08165, EC 2.2.1.9). Catalysed by 2-succinyl-5-enolpyruvyl-6-hydroxy-3-cyclohexene-1-carboxylate synthase: menD (G8C43_09165).
(3) 2-Succinyl-5-enolpyruvyl-6-hydroxy-3-cyclohexene-1-carboxylate => (1R,6R)-6-Hydroxy-2-succinylcyclohexa-2,4-diene-1-carboxylate. Reaction R08166. No gene is listed for this step.
(4) (1R,6R)-6-Hydroxy-2-succinylcyclohexa-2,4-diene-1-carboxylate => 2-Succinylbenzoate. Reaction R04031. No gene is listed for this step.
(5) 2-Succinylbenzoate => 2-Succinylbenzoyl-CoA. ATP + 2-Succinylbenzoate + CoA <=> AMP + Diphosphate + 2-Succinylbenzoyl-CoA (R04030, EC 6.2.1.26). Catalysed by o-succinylbenzoate---CoA ligase: G8C43_08910.
(6) 2-Succinylbenzoyl-CoA => 1,4-Dihydroxy-2-naphthoyl-CoA. 2-Succinylbenzoyl-CoA <=> 1,4-Dihydroxy-2-naphthoyl-CoA + H2O (R07263, EC 4.1.3.36). Catalysed by naphthoate synthase: menB (G8C43_07030).
(7) 1,4-Dihydroxy-2-naphthoyl-CoA => 1,4-Dihydroxy-2-naphthoate. 1,4-Dihydroxy-2-naphthoyl-CoA + H2O <=> 1,4-Dihydroxy-2-naphthoate + CoA (R07262, EC 3.1.2.28). Catalysed by 1,4-dihydroxy-2-naphthoyl-CoA hydrolase: G8C43_03010.
(8) 1,4-Dihydroxy-2-naphthoate + all-trans-Polyprenyl diphosphate => Demethylmenaquinol. all-trans-Polyprenyl diphosphate + 1,4-Dihydroxy-2-naphthoate <=> Demethylmenaquinol + Diphosphate + CO2 (R10757, EC 2.5.1.74). Catalysed by 1,4-dihydroxy-2-naphthoate polyprenyltransferase: menA (G8C43_07335).
(9) Demethylmenaquinol => Menaquinol. Demethylmenaquinol + S-Adenosyl-L-methionine <=> Menaquinol + S-Adenosyl-L-homocysteine (R09736, EC 2.1.1.163). Catalysed by demethylmenaquinone methyltransferase / 2-methoxy-6-polyprenyl-1,4-benzoquinol methylase: ubiE (G8C43_07665).

Reaction sequence 10 (genes listed for only part of it)
(1) Malonyl-[acyl-carrier protein] => Malonyl-[acp] methyl ester. Reaction R09543. No gene is listed for this step.
(2) Malonyl-[acp] methyl ester => 3-Ketoglutaryl-[acp] methyl ester. Malonyl-[acp] methyl ester + Malonyl-[acyl-carrier protein] <=> 3-Ketoglutaryl-[acp] methyl ester + CO2 + Acyl-carrier protein (R10115, EC 2.3.1.179). Catalysed by 3-oxoacyl-[acyl-carrier-protein] synthase II: G8C43_05900, fabF (G8C43_07850).
(3) 3-Ketoglutaryl-[acp] methyl ester => 3-Hydroxyglutaryl-[acp] methyl ester. 3-Ketoglutaryl-[acp] methyl ester + NADPH + H+ <=> 3-Hydroxyglutaryl-[acp] methyl ester + NADP+ (R10116, EC 1.1.1.100). Catalysed by 3-oxoacyl-[acyl-carrier protein] reductase: G8C43_05935, fabG (G8C43_09170).
(4) 3-Hydroxyglutaryl-[acp] methyl ester => Enoylglutaryl-[acp] methyl ester. Reaction R10117. No gene is listed for this step.
(5) Enoylglutaryl-[acp] methyl ester => Glutaryl-[acp] methyl ester. Enoylglutaryl-[acp] methyl ester + NADPH + H+ <=> Glutaryl-[acp] methyl ester + NADP+ (R10118, EC 1.3.1.10). Catalysed by enoyl-[acyl-carrier protein] reductase I: G8C43_05055.
(6) Glutaryl-[acp] methyl ester => 3-Ketopimeloyl-[acp] methyl ester. Glutaryl-[acp] methyl ester + Malonyl-[acyl-carrier protein] <=> 3-Ketopimeloyl-[acp] methyl ester + CO2 + Acyl-carrier protein (R10119, EC 2.3.1.179). Catalysed by 3-oxoacyl-[acyl-carrier-protein] synthase II: G8C43_05900, fabF.
(7) 3-Ketopimeloyl-[acp] methyl ester => 3-Hydroxypimeloyl-[acp] methyl ester. 3-Ketopimeloyl-[acp] methyl ester + NADPH + H+ <=> 3-Hydroxypimeloyl-[acp] methyl ester + NADP+ (R10120, EC 1.1.1.100). Catalysed by 3-oxoacyl-[acyl-carrier protein] reductase: G8C43_05935, fabG.
(8) 3-Hydroxypimeloyl-[acp] methyl ester => Enoylpimeloyl-[acp] methyl ester. Reaction R10121. No gene is listed for this step.
(9) Enoylpimeloyl-[acp] methyl ester => Pimeloyl-[acyl-carrier protein] methyl ester. Enoylpimeloyl-[acp] methyl ester + NADPH + H+ <=> Pimeloyl-[acyl-carrier protein] methyl ester + NADP+ (R10122, EC 1.3.1.10). Catalysed by enoyl-[acyl-carrier protein] reductase I: G8C43_05055.
(10) Pimeloyl-[acyl-carrier protein] methyl ester => Pimeloyl-[acyl-carrier protein]. Reaction R09725. No gene is listed for this step.

Reaction sequence 11 (genes listed for only part of it)
(1) GTP => (8S)-3',8-Cyclo-7,8-dihydroguanosine 5'-triphosphate. GTP + S-Adenosyl-L-methionine + Reduced acceptor <=> (8S)-3',8-Cyclo-7,8-dihydroguanosine 5'-triphosphate + 5'-Deoxyadenosine + L-Methionine + Acceptor (R09394, EC 4.1.99.22). Catalysed by GTP 3',8-cyclase: moaA (G8C43_00710).
(2) (8S)-3',8-Cyclo-7,8-dihydroguanosine 5'-triphosphate => Precursor Z. (8S)-3',8-Cyclo-7,8-dihydroguanosine 5'-triphosphate + H2O <=> Precursor Z + Diphosphate (R11372, EC 4.6.1.17). Catalysed by cyclic pyranopterin monophosphate synthase: G8C43_00755.
(3) Precursor Z => Molybdopterin. Precursor Z + 2 Thiocarboxy-[sulfur-carrier protein] <=> Molybdopterin + 2 Sulfur-carrier protein (R09395, EC 2.8.1.12). Catalysed by molybdopterin synthase catalytic subunit: G8C43_00740.
(4) Molybdopterin => Adenylated molybdopterin. Reaction R09726. No gene is listed for this step.
(5) Adenylated molybdopterin => Molybdoenzyme molybdenum cofactor. Adenylated molybdopterin + Molybdate <=> Molybdoenzyme molybdenum cofactor + AMP + H2O (R09735, EC 2.10.1.1). Catalysed by molybdopterin molybdotransferase: G8C43_00715.

Reaction sequence 12 (genes listed for only part of it)
(1) L-Valine <=> 3-Methyl-2-oxobutanoic acid. L-Valine + 2-Oxoglutarate <=> 3-Methyl-2-oxobutanoic acid + L-Glutamate (R01214, EC 2.6.1.42). Catalysed by branched-chain amino acid aminotransferase: G8C43_04135, G8C43_08845.
(2) 3-Methyl-2-oxobutanoic acid => 2-Dehydropantoate. 5,10-Methylenetetrahydrofolate + 3-Methyl-2-oxobutanoic acid + H2O <=> Tetrahydrofolate + 2-Dehydropantoate (R01226, EC 2.1.2.11). Catalysed by 3-methyl-2-oxobutanoate hydroxymethyltransferase: panB (G8C43_08120).
(3) 2-Dehydropantoate => (R)-Pantoate. Reaction R02472. No gene is listed for this step.
(4) New starting compound: L-Aspartate => beta-Alanine. Reaction R00489. No gene is listed for this step.
(5) (R)-Pantoate + beta-Alanine => Pantothenate. ATP + (R)-Pantoate + beta-Alanine <=> AMP + Diphosphate + Pantothenate (R02473, EC 6.3.2.1). Catalysed by pantoate--beta-alanine ligase: G8C43_09615.

Further reactions
* Hydrogenobyrinate a,c diamide => Cob(II)yrinate a,c diamide. Hydrogenobyrinate a,c diamide + Cobalt ion + ATP + H2O <=> Cob(II)yrinate a,c diamide + Orthophosphate + ADP + H+ (R05227, EC 6.6.1.2). Catalysed by cobaltochelatase CobN: G8C43_09490.
* Thiamin monophosphate => Thiamin diphosphate. ATP + Thiamin monophosphate <=> ADP + Thiamin diphosphate (R00617, EC 2.7.4.16). Catalysed by thiamine-monophosphate kinase: thiL (G8C43_03150).
* 2-Methoxy-6-all-trans-polyprenyl-1,4-benzoquinol => 5-Methoxy-2-methyl-3-(all-trans-polyprenyl)benzene-1,4-diol. S-Adenosyl-L-methionine + 2-Methoxy-6-all-trans-polyprenyl-1,4-benzoquinol <=> S-Adenosyl-L-homocysteine + 5-Methoxy-2-methyl-3-(all-trans-polyprenyl)benzene-1,4-diol (R09737, EC 2.1.1.201). Catalysed by demethylmenaquinone methyltransferase / 2-methoxy-6-polyprenyl-1,4-benzoquinol methylase: ubiE.
* Cob(II)yrinate a,c diamide => Adenosyl cobyrinate a,c diamide. 2 ATP + 2 Cob(II)yrinate a,c diamide + [Reduced NADPH---hemoprotein reductase] <=> 2 Triphosphate + 2 Adenosyl cobyrinate a,c diamide + [Oxidized NADPH---hemoprotein reductase] (R12184, EC 2.5.1.17). Catalysed by cob(I)alamin adenosyltransferase: G8C43_09235.
* Coproporphyrin III => Fe-coproporphyrin III. Fe-coproporphyrin III + 2 H+ <=> Coproporphyrin III + Fe2+ (R11329, EC 4.99.1.9). Catalysed by protoporphyrin/coproporphyrin ferrochelatase: hemH.
* Nicotinate D-ribonucleotide => Deamino-NAD+. ATP + Nicotinate D-ribonucleotide <=> Diphosphate + Deamino-NAD+ (R03005, EC 2.7.7.18). Catalysed by nicotinate-nucleotide adenylyltransferase: G8C43_06365.
* Deamino-NAD+ => NAD+. ATP + Deamino-NAD+ + Ammonia <=> AMP + Diphosphate + NAD+ (R00189, EC 6.3.1.5). Catalysed by NAD+ synthase: nadE (G8C43_06410).
* Glycine => Iminoglycine. Glycine + Oxygen <=> Iminoglycine + Hydrogen peroxide (R07463, EC 1.4.3.19). Catalysed by glycine oxidase: G8C43_03845.
* D-Fructose 6-phosphate => D-Mannose 6-phosphate. D-Mannose 6-phosphate <=> D-Fructose 6-phosphate (R00772, EC 5.3.1.8). Catalysed by mannose-6-phosphate isomerase: G8C43_05095.
* D-Glucose 1-phosphate => UDP-glucose. UTP + D-Glucose 1-phosphate <=> Diphosphate + UDP-glucose (R00289, EC 2.7.7.9). Catalysed by UTP--glucose-1-phosphate uridylyltransferase: galU (G8C43_00985).
* UDP-glucose => UDP-glucuronate. UDP-glucose + H2O + 2 NAD+ <=> UDP-glucuronate + 2 NADH + 2 H+ (R00286, EC 1.1.1.22). Catalysed by UDPglucose 6-dehydrogenase: G8C43_06525.
* 2-Oxo-3-hydroxy-4-phosphobutanoate <=> O-Phospho-4-hydroxy-L-threonine. O-Phospho-4-hydroxy-L-threonine + 2-Oxoglutarate <=> 2-Oxo-3-hydroxy-4-phosphobutanoate + L-Glutamate (R05085, EC 2.6.1.52). Catalysed by phosphoserine aminotransferase: serC (G8C43_02570).
* Pyridoxine phosphate => Pyridoxal phosphate. Pyridoxine phosphate + Oxygen <=> Hydrogen peroxide + Pyridoxal phosphate (R00278, EC 1.4.3.5). Catalysed by pyridoxamine 5'-phosphate oxidase: pdxH (G8C43_01655).
* Thiamine => Thiamin diphosphate. ATP + Thiamine <=> AMP + Thiamin diphosphate (R00619, EC 2.7.6.2). Catalysed by thiamine pyrophosphokinase: G8C43_09230.
* L-Glutamine => Carbamoyl phosphate. 2 ATP + L-Glutamine + HCO3- + H2O <=> 2 ADP + Orthophosphate + L-Glutamate + Carbamoyl phosphate (R00575, EC 6.3.5.5). Catalysed by carbamoyl-phosphate synthase large subunit: carB (G8C43_07805); carbamoyl-phosphate synthase small subunit: G8C43_07810.
* Carbamoyl phosphate => N-Carbamoyl-L-aspartate. Carbamoyl phosphate + L-Aspartate <=> Orthophosphate + N-Carbamoyl-L-aspartate (R01397, EC 2.1.3.2). Catalysed by aspartate carbamoyltransferase catalytic subunit: G8C43_07815.
* N-Carbamoyl-L-aspartate => (S)-Dihydroorotate. (S)-Dihydroorotate + H2O <=> N-Carbamoyl-L-aspartate (R01993, EC 3.5.2.3). Catalysed by dihydroorotase: G8C43_05395.
* (S)-Dihydroorotate => Orotate. (S)-Dihydroorotate + Fumarate <=> Orotate + Succinate (R01867, EC 1.3.98.1). Catalysed by dihydroorotate dehydrogenase (fumarate): G8C43_01380.
* Orotate + 5-Phospho-alpha-D-ribose 1-diphosphate => Orotidine 5'-phosphate. Orotidine 5'-phosphate + Diphosphate <=> Orotate + 5-Phospho-alpha-D-ribose 1-diphosphate (R01870, EC 2.4.2.10). Catalysed by uridine monophosphate synthetase: G8C43_06350.
* Orotidine 5'-phosphate => UMP. Orotidine 5'-phosphate <=> UMP + CO2 (R00965, EC 4.1.1.23). Catalysed by uridine monophosphate synthetase: G8C43_06350.
* D-Ribose 5-phosphate + D-Glyceraldehyde 3-phosphate + L-Glutamine => Pyridoxal phosphate. D-Ribose 5-phosphate + D-Glyceraldehyde 3-phosphate + L-Glutamine <=> Pyridoxal phosphate + L-Glutamate + 3 H2O + Orthophosphate (R10089, EC 4.3.3.6). Catalysed by pyridoxal 5'-phosphate synthase pdxS subunit: pdxS (G8C43_03290); pyridoxal 5'-phosphate synthase pdxT subunit: pdxT (G8C43_03285).
* GTP => 7,8-Dihydroneopterin 3'-triphosphate. GTP + H2O <=> 7,8-Dihydroneopterin 3'-triphosphate + Formate (R00424, EC 3.5.4.16). Catalysed by GTP cyclohydrolase IA: folE (G8C43_09740).
* 7,8-Dihydroneopterin 3'-triphosphate => 6-Pyruvoyltetrahydropterin. 7,8-Dihydroneopterin 3'-triphosphate <=> 6-Pyruvoyltetrahydropterin + Triphosphate (R04286, EC 4.2.3.12). Catalysed by 6-pyruvoyltetrahydropterin/6-carboxytetrahydropterin synthase: G8C43_07760.
* NAD+ => NADP+. ATP + NAD+ <=> ADP + NADP+ (R00104, EC 2.7.1.23). Catalysed by NAD+ kinase: G8C43_01025.
* Dihydrofolate <=> Folate. Dihydrofolate + NAD+ <=> Folate + NADH + H+ (R02235, EC 1.5.1.3). Catalysed by dihydrofolate reductase: G8C43_03240.
* Folate => Tetrahydrofolate. Tetrahydrofolate + 2 NAD+ <=> Folate + 2 NADH + 2 H+ (R00937, EC 1.5.1.3). Catalysed by dihydrofolate reductase: G8C43_03240.
* Tetrahydrofolate <=> THF-L-glutamate. ATP + Tetrahydrofolate + L-Glutamate <=> ADP + Orthophosphate + THF-L-glutamate (R00942, EC 6.3.2.17). Catalysed by dihydrofolate synthase / folylpolyglutamate synthase: G8C43_06050.
* Folate => Tetrahydrofolate. Tetrahydrofolate + 2 NADP+ <=> Folate + 2 NADPH + 2 H+ (R00940, EC 1.5.1.3). Catalysed by dihydrofolate reductase: G8C43_03240.
* Dihydrofolate <=> Folate. Dihydrofolate + NADP+ <=> Folate + NADPH + H+ (R02236, EC 1.5.1.3). Catalysed by dihydrofolate reductase: G8C43_03240.
* UDP-glucuronate <=> UDP-D-galacturonate (R01385, EC 5.1.3.6). Catalysed by UDP-glucuronate 4-epimerase: G8C43_06445.
* Enzyme N6-(dihydrolipoyl)lysine <=> Enzyme N6-(lipoyl)lysine. Enzyme N6-(dihydrolipoyl)lysine + NAD+ <=> Enzyme N6-(lipoyl)lysine + NADH + H+ (R07618, EC 1.8.1.4). Catalysed by dihydrolipoyl dehydrogenase: lpdA (G8C43_01815), lpdA (G8C43_04190).
* Pyridoxal <=> Pyridoxal phosphate. ATP + Pyridoxal <=> ADP + Pyridoxal phosphate (R00174, EC 2.7.1.35). Catalysed by pyridoxine kinase: pdxY (G8C43_02805).
* L-Methionine => S-Adenosyl-L-methionine. Orthophosphate + Diphosphate + S-Adenosyl-L-methionine <=> ATP + L-Methionine + H2O (R00177, EC 2.5.1.6). Catalysed by S-adenosylmethionine synthetase: G8C43_01785.
* Nicotinamide => Nicotinate. Nicotinamide + H2O <=> Nicotinate + Ammonia (R01268, EC 3.5.1.19). Catalysed by nicotinamidase/pyrazinamidase: pncA (G8C43_03800).
* Nicotinate => Nicotinate D-ribonucleotide. Nicotinate D-ribonucleotide + Diphosphate + ADP + Orthophosphate <=> Nicotinate + 5-Phospho-alpha-D-ribose 1-diphosphate + ATP + H2O + H+ (R01724, EC 6.3.4.21). Catalysed by nicotinate phosphoribosyltransferase: pncB (G8C43_03805).
* Cob(I)alamin => Cobamide coenzyme. ATP + Cob(I)alamin <=> Triphosphate + Cobamide coenzyme (R01492, EC 2.5.1.17). Catalysed by cob(I)alamin adenosyltransferase: G8C43_09235.
* Pyridoxine <=> Pyridoxine phosphate. ATP + Pyridoxine <=> ADP + Pyridoxine phosphate (R01909, EC 2.7.1.35). Catalysed by pyridoxine kinase: pdxY.
* L-Cysteine => [Enzyme]-S-sulfanylcysteine. [Enzyme]-cysteine + L-Cysteine <=> [Enzyme]-S-sulfanylcysteine + L-Alanine (R07460, EC 2.8.1.7). Catalysed by cysteine desulfurase: G8C43_00180.
* Octanoic acid => [Lipoyl-carrier protein E2]-N6-octanoyl-L-lysine. ATP + Octanoic acid + Lipoyl-carrier protein E2 <=> [Lipoyl-carrier protein E2]-N6-octanoyl-L-lysine + AMP + Diphosphate (R12429, EC 6.3.1.20). Catalysed by lipoate---protein ligase: G8C43_07330.
* 7,8-Dihydrobiopterin => Tetrahydrobiopterin. Tetrahydrobiopterin + NADP+ <=> 7,8-Dihydrobiopterin + NADPH + H+ (R11765, EC 1.5.1.3). Catalysed by dihydrofolate reductase: G8C43_03240.
* THF-polyglutamate <=> THF-polyglutamate. ATP + THF-polyglutamate(n) + L-Glutamate <=> ADP + Orthophosphate + THF-polyglutamate(n+1) (R04241, EC 6.3.2.17). Catalysed by dihydrofolate synthase / folylpolyglutamate synthase: G8C43_06050.

Name of this pathway: Biosynthesis of cofactors - Apibacter sp. B2966
KEGG pathway apib01240
Class: Pathway map

Modules complete in this genome
* Adenine ribonucleotide biosynthesis, IMP => ADP,ATP (M00049)
* Pyrimidine ribonucleotide biosynthesis, UMP => UDP/UTP,CDP/CTP (M00052)
* C1-unit interconversion, prokaryotes (M00140)
* Coenzyme A biosynthesis, pantothenate => CoA (M00120)
* Lipoic acid biosynthesis, plants and bacteria, octanoyl-ACP => dihydrolipoyl-E2/H (M00881)
* Pyridoxal phosphate biosynthesis, R5P + glyceraldehyde-3P + glutamine => pyridoxal-P (M00916)
